INTRACELLULAR SOURCE/SINK in an organism or community that the file does not name
Subsystem of reduced_model_S27 (LewisLabUCSD/iCHO3K), a genome-scale metabolic model of an organism or community that the file does not name. It holds 4 reactions.

Boundary reactions, lysosome, both ways: 2',3'-Cyclic AMP.
Boundary reactions, endoplasmic reticulum, both ways: glycophosphatidylinositol (gpi)-anchored protein precursor.
Boundary reactions, Golgi apparatus, both ways: protein-linked serine or threonine residue (o-glycosylation site).
Boundary reactions, nucleus, both ways: dna cytosine.